target_model_Cluster06_t1pks (kaist-sbml/gem): Amino sugar and nucleotide sugar metabolism
Organism: an organism or community that the file does not name
9 reactions and 13 genes.

1. alpha-L-arabinan arabinofuranohydrolase
   H2O <-> L-Arabinose + Arabinan  (cytoplasm)
   Genes: SAP1_RS34790 or SAP1_RS29700

2. protein-N(pi)-phosphohistidine:N-acetylmuramate 6-phosphotransferase
   Protein + N-acetylmuramate <-> Protein + N-acetylmuramate 6-phosphate  (cytoplasm)
   Genes: SAP1_RS20335

3. protein-N(pi)-phosphohistidine:D-glucosamine 6-phosphotransferase
   Protein + 2-ammonio-2-deoxy-D-glucopyranose <-> Protein + D-Glucosamine 6-phosphate  (cytoplasm)
   Genes: SAP1_RS20335

4. R08860
   Protein + L-fucose <-> Protein + beta-L-fucose 1-phosphate(2-)  (cytoplasm)
   Genes: SAP1_RS20335

5. protein-N(pi)-phosphohistidine:N-acetyl-D-glucosamine 6-phosphotransferase
   Protein + N-Acetyl-D-glucosamine <-> Protein + N-Acetyl-D-glucosamine 6-phosphate  (cytoplasm)
   Genes: SAP1_RS20335

6. Chitosan N-acetylglucosaminohydrolase
   H2O <-> D-Glucosaminide + chitosan  (cytoplasm)
   Genes: SAP1_RS10640 or SAP1_RS31955

7. beta-D-glucosaminide glucosaminohydrolase
   H2O <-> D-Glucosaminide + 2-ammonio-2-deoxy-D-glucopyranose  (cytoplasm)
   Genes: SAP1_RS06620

8. [1,4-(N-Acetyl-beta-D-glucosaminyl)]n glycanohydrolase
   H2O <-> N-Acetyl-D-glucosamine + Chitin  (cytoplasm)
   Genes: SAP1_RS16925 or SAP1_RS09275 or SAP1_RS35635 or SAP1_RS13515 or SAP1_RS15005 or SAP1_RS27170 or SAP1_RS29160

9. [1,4-(N-Acetyl-beta-D-glucosaminyl)]n glycanohydrolase
   H2O <-> Chitin + N-Acetyl-beta-D-glucosaminide  (cytoplasm)
   Genes: SAP1_RS16925 or SAP1_RS09275 or SAP1_RS35635 or SAP1_RS13515 or SAP1_RS15005 or SAP1_RS27170 or SAP1_RS29160

Genes: SAP1_RS34790, SAP1_RS29700, SAP1_RS20335, SAP1_RS10640, SAP1_RS31955, SAP1_RS16925, SAP1_RS09275, SAP1_RS35635, SAP1_RS13515, SAP1_RS15005, SAP1_RS27170, SAP1_RS29160, SAP1_RS06620